AGORA2 Alistipes nov ERR2221210: Vitamin B6 metabolism
Organism: Alistipes nov ERR2221210
7 reactions and 6 genes.

reaction | equation | compartment | EC | gene rule | PMID
E4PD: Erythrose 4-phosphate dehydrogenase | D-Erythrose 4-phosphate + H2O + NAD+ <=> 4-Phospho-D-erythronate + 2 H+ + NADH | cytosol | 1.2.1.72 | ERR2221210.contigs.RAST.CDS.478 | -
PERD: Erythronate 4-phosphate (4per) dehydrogenase | 4-Phospho-D-erythronate + NAD+ <=> H+ + NADH + 2-Oxo-3-hydroxy-4-phosphobutanoate | cytosol | 1.1.1.290 | ERR2221210.contigs.RAST.CDS.1152 | -
OHPBAT: O-Phospho-4-hydroxy-L-threonine:2-oxoglutarate aminotransferase | L-glutamate + 2-Oxo-3-hydroxy-4-phosphobutanoate <=> 2-Oxoglutarate + O-Phospho-4-hydroxy-L-threonine | cytosol | 2.6.1.52 | ERR2221210.contigs.RAST.CDS.1692 | -
4HTHRS: 4-Hydroxy-L-threonine synthase | H2O + O-Phospho-4-hydroxy-L-threonine => 4-Hydroxy-L-threonine + phosphate | cytosol | 4.2.3.1 | ERR2221210.contigs.RAST.CDS.604 | -
PHTHRDH: NAD-dependent threonine 4-phosphate dehydrogenase | NAD+ + O-Phospho-4-hydroxy-L-threonine <=> 2-Amino-3-oxo-4-phosphonooxybutyrate + H+ + NADH | cytosol | 1.1.1.262 | ERR2221210.contigs.RAST.CDS.446 | -
PDX5PSYN: pyridoxine 5-phosphate synthase | 3-Amino-2-oxopropyl phosphate + 1-deoxy-D-xylulose 5-phosphate => 2 H2O + H+ + Pyridoxine 5-phosphate + phosphate | cytosol | 2.6.99.2 | ERR2221210.contigs.RAST.CDS.15 | -
PLPS: Pyridoxine biosynthesis glutamine amidotransferase | Glyceraldehyde 3-phosphate + L-glutamine + D-ribulose 5-phosphate(2-) => L-glutamate + 3 H2O + H+ + phosphate + Pyridoxal 5-phosphate | cytosol | 2.4.2.- | - | -